Nucleotide salvage pathway in Aeromonas caviae Ae398
Subsystem of AGORA2 Aeromonas caviae Ae398, a genome-scale metabolic model of Aeromonas caviae Ae398, version 2.01. It holds 4 reactions and 4 genes.

1. Adenine Phosphoribosyltransferase, EC 2.4.2.7, 2.4.2.8
   Adenine + 5-Phospho-alpha-D-ribose 1-diphosphate → AMP + Diphosphate  (cytosol)
   Genes: g.3542.peg.1234

2. Guanine Phosphoribosyltransferase, EC 2.4.2.22, 2.4.2.7, 2.4.2.8
   Guanine + 5-Phospho-alpha-D-ribose 1-diphosphate → GMP + Diphosphate  (cytosol)
   Genes: g.3542.peg.2980 or g.3542.peg.2582

3. Hypoxanthine Phosphoribosyltransferase (Hypoxanthine), EC 2.4.2.8
   Hypoxanthine + 5-Phospho-alpha-D-ribose 1-diphosphate → IMP + Diphosphate  (cytosol)
   Genes: g.3542.peg.2980

4. uracil phosphoribosyltransferase, EC 2.4.2.9
   5-Phospho-alpha-D-ribose 1-diphosphate + uracil → Diphosphate + UMP  (cytosol)
   Genes: unknown gene and g.3542.peg.2263

Genes: g.3542.peg.1234, g.3542.peg.2980, g.3542.peg.2582, g.3542.peg.2263